Pathway: Biosynthesis of amino acids - Phreatobacter aquaticus
KEGG pathway paqt01230
Organism: Phreatobacter aquaticus (Prokaryotes > Bacteria > Alphaproteobacteria > Phreatobacter)
Derived from the reference map by orthology, which does not show that the pathway is active here.
Only part of this genome's gene assignments is listed here.
Class: Pathway map

This map presents a modular architecture of the biosynthesis pathways of twenty amino acids, which may be viewed as consisting of the core part and its extensions. The core part is the KEGG module for conversion of three-carbon compounds from glyceraldehyde-3P to pyruvate, together with the pathways around serine and glycine. This KEGG module is the most conserved one in the KEGG MODULE database and is found in almost all the completely sequenced genomes. The extensions are the pathways containing the reaction modules RM001, RM033, RM032, and RM002 for biosynthesis of branched-chain amino acids (left) and basic amino acids (bottom), and the pathways for biosynthesis of histidine and aromatic amino acids (top right). It is interesting to note that the so-called essential amino acids that cannot be synthesized in human and other organisms generally appear in these extensions. Furthermore, the bottom extension of basic amino acids appears to be most divergent containing multiple pathways for lysine biosynthesis and multiple gene sets for arginine biosynthesis.

Valine/isoleucine biosynthesis, pyruvate => valine / 2-oxobutanoate => isoleucine (module M00019, complete in this genome):
(1) Pyruvate => (S)-2-Acetolactate. (S)-2-Acetolactate + CO2 <=> 2 Pyruvate (R00226, EC 2.2.1.6). Catalysed by acetolactate synthase I/II/III large subunit: E8L99_02030, E8L99_08340, E8L99_09470, E8L99_10835, E8L99_12250; acetolactate synthase I/III small subunit: ilvN (E8L99_10830).
(2) (S)-2-Acetolactate <=> 3-Hydroxy-3-methyl-2-oxobutanoic acid (R05071, EC 1.1.1.86). Catalysed by ketol-acid reductoisomerase: ilvC (E8L99_10815).
(3) 3-Hydroxy-3-methyl-2-oxobutanoic acid => (R)-2,3-Dihydroxy-3-methylbutanoate. (R)-2,3-Dihydroxy-3-methylbutanoate + NADP+ <=> 3-Hydroxy-3-methyl-2-oxobutanoic acid + NADPH + H+ (R04440, EC 1.1.1.86). Catalysed by ketol-acid reductoisomerase: ilvC.
  Alternative to steps 2-3: (S)-2-Acetolactate => (R)-2,3-Dihydroxy-3-methylbutanoate. (R)-2,3-Dihydroxy-3-methylbutanoate + NADP+ <=> (S)-2-Acetolactate + NADPH + H+ (R04439, EC 1.1.1.86). Catalysed by ketol-acid reductoisomerase: ilvC.
(4) (R)-2,3-Dihydroxy-3-methylbutanoate => 3-Methyl-2-oxobutanoic acid. (R)-2,3-Dihydroxy-3-methylbutanoate <=> 3-Methyl-2-oxobutanoic acid + H2O (R04441, EC 4.2.1.9). Catalysed by dihydroxy-acid dehydratase: ilvD (E8L99_11285), ilvD (E8L99_16645).
(5) 3-Methyl-2-oxobutanoic acid <=> L-Valine. L-Valine + 2-Oxoglutarate <=> 3-Methyl-2-oxobutanoic acid + L-Glutamate (R01214, EC 2.6.1.42). Catalysed by branched-chain amino acid aminotransferase: E8L99_11525, E8L99_12885, E8L99_23655.
(6) New starting compound: 2-Oxobutanoate => (S)-2-Aceto-2-hydroxybutanoate. Pyruvate + 2-Oxobutanoate <=> (S)-2-Aceto-2-hydroxybutanoate + CO2 (R08648, EC 2.2.1.6). Catalysed by acetolactate synthase I/II/III large subunit: E8L99_02030, E8L99_08340, E8L99_09470, E8L99_10835, E8L99_12250; acetolactate synthase I/III small subunit: ilvN.
(7) (S)-2-Aceto-2-hydroxybutanoate <=> (R)-3-Hydroxy-3-methyl-2-oxopentanoate (R05069, EC 1.1.1.86). Catalysed by ketol-acid reductoisomerase: ilvC.
(8) (R)-3-Hydroxy-3-methyl-2-oxopentanoate => (R)-2,3-Dihydroxy-3-methylpentanoate. (R)-2,3-Dihydroxy-3-methylpentanoate + NADP+ <=> (R)-3-Hydroxy-3-methyl-2-oxopentanoate + NADPH + H+ (R05068, EC 1.1.1.86). Catalysed by ketol-acid reductoisomerase: ilvC.
(9) (R)-2,3-Dihydroxy-3-methylpentanoate => (S)-3-Methyl-2-oxopentanoic acid. (R)-2,3-Dihydroxy-3-methylpentanoate <=> (S)-3-Methyl-2-oxopentanoic acid + H2O (R05070, EC 4.2.1.9). Catalysed by dihydroxy-acid dehydratase: ilvD.
(10) (S)-3-Methyl-2-oxopentanoic acid <=> L-Isoleucine. L-Isoleucine + 2-Oxoglutarate <=> (S)-3-Methyl-2-oxopentanoic acid + L-Glutamate (R02199, EC 2.6.1.42). Catalysed by branched-chain amino acid aminotransferase: E8L99_11525, E8L99_12885, E8L99_23655.

Lysine biosynthesis, succinyl-DAP pathway, aspartate => lysine (module M00016, complete in this genome):
(1) L-Aspartate => 4-Phospho-L-aspartate. ATP + L-Aspartate <=> ADP + 4-Phospho-L-aspartate (R00480, EC 2.7.2.4). Catalysed by aspartate kinase: E8L99_03885.
(2) 4-Phospho-L-aspartate => L-Aspartate 4-semialdehyde. L-Aspartate 4-semialdehyde + Orthophosphate + NADP+ <=> 4-Phospho-L-aspartate + NADPH + H+ (R02291, EC 1.2.1.11). Catalysed by aspartate-semialdehyde dehydrogenase: E8L99_04240.
(3) L-Aspartate 4-semialdehyde => (2S,4S)-4-Hydroxy-2,3,4,5-tetrahydrodipicolinate. L-Aspartate 4-semialdehyde + Pyruvate <=> (2S,4S)-4-Hydroxy-2,3,4,5-tetrahydrodipicolinate + H2O (R10147, EC 4.3.3.7). Catalysed by 4-hydroxy-tetrahydrodipicolinate synthase: E8L99_01365, E8L99_01615, E8L99_06025, E8L99_09555, E8L99_10350, dapA (E8L99_12980), E8L99_15340, E8L99_19820.
(4) (2S,4S)-4-Hydroxy-2,3,4,5-tetrahydrodipicolinate => 2,3,4,5-Tetrahydrodipicolinate. 2,3,4,5-Tetrahydrodipicolinate + NAD+ + H2O <=> (2S,4S)-4-Hydroxy-2,3,4,5-tetrahydrodipicolinate + NADH + H+ (R04198, EC 1.17.1.8). Catalysed by 4-hydroxy-tetrahydrodipicolinate reductase: E8L99_02455, dapB (E8L99_18570). Alternatively: 2,3,4,5-Tetrahydrodipicolinate + NADP+ + H2O <=> (2S,4S)-4-Hydroxy-2,3,4,5-tetrahydrodipicolinate + NADPH + H+ (R04199, EC 1.17.1.8). Catalysed by 4-hydroxy-tetrahydrodipicolinate reductase: E8L99_02455, dapB.
(5) 2,3,4,5-Tetrahydrodipicolinate => N-Succinyl-2-L-amino-6-oxoheptanedioate. Succinyl-CoA + 2,3,4,5-Tetrahydrodipicolinate + H2O <=> CoA + N-Succinyl-2-L-amino-6-oxoheptanedioate (R04365, EC 2.3.1.117). Catalysed by 2,3,4,5-tetrahydropyridine-2,6-dicarboxylate N-succinyltransferase: dapD (E8L99_07035).
(6) N-Succinyl-2-L-amino-6-oxoheptanedioate => N-Succinyl-LL-2,6-diaminoheptanedioate. N-Succinyl-LL-2,6-diaminoheptanedioate + 2-Oxoglutarate <=> N-Succinyl-2-L-amino-6-oxoheptanedioate + L-Glutamate (R04475, EC 2.6.1.17). Catalysed by acetylornithine/N-succinyldiaminopimelate aminotransferase: E8L99_02400; N-succinyldiaminopimelate aminotransferase: E8L99_08020.
(7) N-Succinyl-LL-2,6-diaminoheptanedioate => LL-2,6-Diaminoheptanedioate. N-Succinyl-LL-2,6-diaminoheptanedioate + H2O <=> Succinate + LL-2,6-Diaminoheptanedioate (R02734, EC 3.5.1.18). Catalysed by succinyl-diaminopimelate desuccinylase: dapE (E8L99_07050).
(8) LL-2,6-Diaminoheptanedioate <=> meso-2,6-Diaminoheptanedioate (R02735, EC 5.1.1.7). Catalysed by diaminopimelate epimerase: E8L99_03625.
(9) meso-2,6-Diaminoheptanedioate => L-Lysine. meso-2,6-Diaminoheptanedioate <=> L-Lysine + CO2 (R00451, EC 4.1.1.20). Catalysed by diaminopimelate decarboxylase: lysA (E8L99_04205), E8L99_19925.

Methionine biosynthesis, aspartate => homoserine => methionine (module M00017, complete in this genome):
(1) L-Aspartate => 4-Phospho-L-aspartate. Reaction R00480 (E8L99_03885), as in step 1 of module M00016.
(2) 4-Phospho-L-aspartate => L-Aspartate 4-semialdehyde. Reaction R02291 (E8L99_04240), as in step 2 of module M00016.
(3) L-Aspartate 4-semialdehyde => L-Homoserine. L-Homoserine + NAD+ <=> L-Aspartate 4-semialdehyde + NADH + H+ (R01773, EC 1.1.1.3). Catalysed by homoserine dehydrogenase: E8L99_18565. Alternatively: L-Homoserine + NADP+ <=> L-Aspartate 4-semialdehyde + NADPH + H+ (R01775, EC 1.1.1.3). Catalysed by homoserine dehydrogenase: E8L99_18565.
(4) L-Homoserine => O-Succinyl-L-homoserine. Succinyl-CoA + L-Homoserine <=> CoA + O-Succinyl-L-homoserine (R01777, EC 2.3.1.46). Catalysed by homoserine O-acetyltransferase/O-succinyltransferase: E8L99_04065, E8L99_05185, E8L99_05395.
(5) O-Succinyl-L-homoserine => L-Cystathionine. O-Succinyl-L-homoserine + L-Cysteine <=> L-Cystathionine + Succinate (R03260, EC 2.5.1.48). Catalysed by cystathionine gamma-synthase: E8L99_03230.
(6) From the product of step 3: L-Homoserine => O-Phospho-L-homoserine. ATP + L-Homoserine <=> ADP + O-Phospho-L-homoserine (R01771, EC 2.7.1.39). Catalysed by homoserine kinase type II: E8L99_22745.
(7) O-Phospho-L-homoserine => L-Cystathionine. Reaction R13363.
(8) L-Cystathionine => L-Homocysteine. L-Cystathionine + H2O <=> L-Homocysteine + Ammonia + Pyruvate (R01286, EC 4.4.1.13). Catalysed by cysteine-S-conjugate beta-lyase: metC (E8L99_02645), metC (E8L99_16410); cysteine-S-conjugate beta-lyase: E8L99_01195.
(9) L-Homocysteine => L-Methionine. 5-Methyltetrahydrofolate + L-Homocysteine <=> Tetrahydrofolate + L-Methionine (R00946, EC 2.1.1.13). Catalysed by 5-methyltetrahydrofolate--homocysteine methyltransferase: metH (E8L99_21965). Alternatively: 5-Methyltetrahydropteroyltri-L-glutamate + L-Homocysteine <=> Tetrahydropteroyltri-L-glutamate + L-Methionine (R04405, EC 2.1.1.14). Catalysed by 5-methyltetrahydropteroyltriglutamate--homocysteine methyltransferase: metE (E8L99_15045).

Histidine biosynthesis, PRPP => histidine (module M00026, complete in this genome):
(1) 5-Phospho-alpha-D-ribose 1-diphosphate => 1-(5-Phospho-D-ribosyl)-ATP. 1-(5-Phospho-D-ribosyl)-ATP + Diphosphate <=> ATP + 5-Phospho-alpha-D-ribose 1-diphosphate (R01071, EC 2.4.2.17). Catalysed by ATP phosphoribosyltransferase: E8L99_04990.
(2) 1-(5-Phospho-D-ribosyl)-ATP => Phosphoribosyl-AMP. 1-(5-Phospho-D-ribosyl)-ATP + H2O <=> Phosphoribosyl-AMP + Diphosphate (R04035, EC 3.6.1.31). Catalysed by phosphoribosyl-ATP pyrophosphohydrolase: hisE (E8L99_04760), E8L99_06180.
(3) Phosphoribosyl-AMP => 5-(5-Phospho-D-ribosylaminoformimino)-1-(5-phosphoribosyl)-imidazole-4-carboxamide. Phosphoribosyl-AMP + H2O <=> 5-(5-Phospho-D-ribosylaminoformimino)-1-(5-phosphoribosyl)-imidazole-4-carboxamide (R04037, EC 3.5.4.19). Catalysed by phosphoribosyl-AMP cyclohydrolase: hisI (E8L99_20335).
(4) 5-(5-Phospho-D-ribosylaminoformimino)-1-(5-phosphoribosyl)-imidazole-4-carboxamide <=> N-(5'-Phospho-D-1'-ribulosylformimino)-5-amino-1-(5''-phospho-D-ribosyl)-4-imidazolecarboxamide (R04640, EC 5.3.1.16). Catalysed by phosphoribosylformimino-5-aminoimidazole carboxamide ribotide isomerase: hisA (E8L99_05785).
(5) N-(5'-Phospho-D-1'-ribulosylformimino)-5-amino-1-(5''-phospho-D-ribosyl)-4-imidazolecarboxamide => D-erythro-1-(Imidazol-4-yl)glycerol 3-phosphate. N-(5'-Phospho-D-1'-ribulosylformimino)-5-amino-1-(5''-phospho-D-ribosyl)-4-imidazolecarboxamide + L-Glutamine <=> D-erythro-1-(Imidazol-4-yl)glycerol 3-phosphate + 1-(5'-Phosphoribosyl)-5-amino-4-imidazolecarboxamide + L-Glutamate (R04558, EC 4.3.2.10). Catalysed by imidazole glycerol-phosphate synthase subunit HisF: hisF (E8L99_05790); imidazole glycerol-phosphate synthase subunit HisH: hisH (E8L99_05780).
(6) D-erythro-1-(Imidazol-4-yl)glycerol 3-phosphate => 3-(Imidazol-4-yl)-2-oxopropyl phosphate. D-erythro-1-(Imidazol-4-yl)glycerol 3-phosphate <=> 3-(Imidazol-4-yl)-2-oxopropyl phosphate + H2O (R03457, EC 4.2.1.19). Catalysed by imidazoleglycerol-phosphate dehydratase: hisB (E8L99_05770).
(7) 3-(Imidazol-4-yl)-2-oxopropyl phosphate => L-Histidinol phosphate. L-Histidinol phosphate + 2-Oxoglutarate <=> 3-(Imidazol-4-yl)-2-oxopropyl phosphate + L-Glutamate (R03243, EC 2.6.1.9). Catalysed by histidinol-phosphate aminotransferase: E8L99_02895.
(8) L-Histidinol phosphate => L-Histidinol. L-Histidinol phosphate + H2O <=> L-Histidinol + Orthophosphate (R03013, EC 3.1.3.15). Catalysed by histidinol-phosphatase: hisN (E8L99_00775).
(9) L-Histidinol => L-Histidinal. L-Histidinol + NAD+ <=> L-Histidinal + NADH + H+ (R03012, EC 1.1.1.23). Catalysed by histidinol dehydrogenase: hisD (E8L99_08400).
(10) L-Histidinal => L-Histidine. L-Histidinal + H2O + NAD+ <=> L-Histidine + NADH + H+ (R01163, EC 1.1.1.23). Catalysed by histidinol dehydrogenase: hisD.

Shikimate pathway, phosphoenolpyruvate + erythrose-4P => chorismate (module M00022, complete in this genome):
(1) Phosphoenolpyruvate + D-Erythrose 4-phosphate => 2-Dehydro-3-deoxy-D-arabino-heptonate 7-phosphate. Phosphoenolpyruvate + D-Erythrose 4-phosphate + H2O <=> 2-Dehydro-3-deoxy-D-arabino-heptonate 7-phosphate + Orthophosphate (R01826, EC 2.5.1.54). Catalysed by 3-deoxy-7-phosphoheptulonate synthase: E8L99_08650.
(2) 2-Dehydro-3-deoxy-D-arabino-heptonate 7-phosphate => 3-Dehydroquinate. 2-Dehydro-3-deoxy-D-arabino-heptonate 7-phosphate <=> 3-Dehydroquinate + Orthophosphate (R03083, EC 4.2.3.4). Catalysed by 3-dehydroquinate synthase: E8L99_02860.
(3) 3-Dehydroquinate => 3-Dehydroshikimate. 3-Dehydroquinate <=> 3-Dehydroshikimate + H2O (R03084, EC 4.2.1.10). Catalysed by 3-dehydroquinate dehydratase II: aroQ (E8L99_16070), E8L99_20210.
(4) 3-Dehydroshikimate => Shikimate. Shikimate + NADP+ <=> 3-Dehydroshikimate + NADPH + H+ (R02413, EC 1.1.1.25). Catalysed by shikimate dehydrogenase: E8L99_05595.
(5) Shikimate => Shikimate 3-phosphate. ATP + Shikimate <=> ADP + Shikimate 3-phosphate (R02412, EC 2.7.1.71). Catalysed by shikimate kinase: E8L99_02855.
(6) Shikimate 3-phosphate => 5-O-(1-Carboxyvinyl)-3-phosphoshikimate. Phosphoenolpyruvate + Shikimate 3-phosphate <=> Orthophosphate + 5-O-(1-Carboxyvinyl)-3-phosphoshikimate (R03460, EC 2.5.1.19). Catalysed by 3-phosphoshikimate 1-carboxyvinyltransferase: aroA (E8L99_03330).
(7) 5-O-(1-Carboxyvinyl)-3-phosphoshikimate => Chorismate. 5-O-(1-Carboxyvinyl)-3-phosphoshikimate <=> Chorismate + Orthophosphate (R01714, EC 4.2.3.5). Catalysed by chorismate synthase: aroC (E8L99_11740).

Tryptophan biosynthesis, chorismate => tryptophan (module M00023, complete in this genome):
(1) Chorismate => Anthranilate. Chorismate + Ammonia <=> Anthranilate + Pyruvate + H2O (R00985, EC 4.1.3.27). Catalysed by anthranilate synthase component I: E8L99_18820; anthranilate synthase component II: E8L99_18825. Alternatively: Chorismate + L-Glutamine <=> Anthranilate + Pyruvate + L-Glutamate (R00986, EC 4.1.3.27). Catalysed by anthranilate synthase component I: E8L99_18820; anthranilate synthase component II: E8L99_18825.
(2) Anthranilate => N-(5-Phospho-D-ribosyl)anthranilate. N-(5-Phospho-D-ribosyl)anthranilate + Diphosphate <=> Anthranilate + 5-Phospho-alpha-D-ribose 1-diphosphate (R01073, EC 2.4.2.18). Catalysed by anthranilate phosphoribosyltransferase: trpD (E8L99_18830).
(3) N-(5-Phospho-D-ribosyl)anthranilate <=> 1-(2-Carboxyphenylamino)-1-deoxy-D-ribulose 5-phosphate (R03509, EC 5.3.1.24). Catalysed by phosphoribosylanthranilate isomerase: E8L99_05830, E8L99_13660.
(4) 1-(2-Carboxyphenylamino)-1-deoxy-D-ribulose 5-phosphate => Indoleglycerol phosphate. 1-(2-Carboxyphenylamino)-1-deoxy-D-ribulose 5-phosphate <=> Indoleglycerol phosphate + CO2 + H2O (R03508, EC 4.1.1.48). Catalysed by indole-3-glycerol phosphate synthase: trpC (E8L99_18835).
(5) Indoleglycerol phosphate => L-Tryptophan. L-Serine + Indoleglycerol phosphate <=> L-Tryptophan + D-Glyceraldehyde 3-phosphate + H2O (R02722, EC 4.2.1.20). Catalysed by tryptophan synthase alpha chain: E8L99_13650; tryptophan synthase beta chain: trpB (E8L99_13655).

Ornithine biosynthesis, glutamate => ornithine (module M00028, complete in this genome):
(1) L-Glutamate => N-Acetyl-L-glutamate. Acetyl-CoA + L-Glutamate <=> CoA + N-Acetyl-L-glutamate (R00259, EC 2.3.1.1). Catalysed by glutamate N-acetyltransferase / amino-acid N-acetyltransferase: argJ (E8L99_03705).
(2) N-Acetyl-L-glutamate => N-Acetyl-L-glutamate 5-phosphate. ATP + N-Acetyl-L-glutamate <=> ADP + N-Acetyl-L-glutamate 5-phosphate (R02649, EC 2.7.2.8). Catalysed by acetylglutamate kinase: argB (E8L99_06355).
(3) N-Acetyl-L-glutamate 5-phosphate => N-Acetyl-L-glutamate 5-semialdehyde. N-Acetyl-L-glutamate 5-semialdehyde + Orthophosphate + NADP+ <=> N-Acetyl-L-glutamate 5-phosphate + NADPH + H+ (R03443, EC 1.2.1.38). Catalysed by N-acetyl-gamma-glutamyl-phosphate reductase: E8L99_18600.
(4) N-Acetyl-L-glutamate 5-semialdehyde => N-Acetylornithine. N-Acetylornithine + 2-Oxoglutarate <=> N-Acetyl-L-glutamate 5-semialdehyde + L-Glutamate (R02283, EC 2.6.1.11). Catalysed by acetylornithine/N-succinyldiaminopimelate aminotransferase: E8L99_02400.
(5) N-Acetylornithine => L-Ornithine. N-Acetylornithine + H2O <=> Acetate + L-Ornithine (R00669, EC 3.5.1.16). Catalysed by acetylornithine deacetylase: E8L99_01120, argE (E8L99_03060), argE (E8L99_06125), argE (E8L99_08375), E8L99_13010, E8L99_14615, E8L99_14620. Alternatively: N-Acetylornithine + L-Glutamate <=> L-Ornithine + N-Acetyl-L-glutamate (R02282, EC 2.3.1.35). Catalysed by glutamate N-acetyltransferase / amino-acid N-acetyltransferase: argJ.

Glycolysis, core module involving three-carbon compounds (module M00002, complete in this genome):
(1) Glycerone phosphate <=> D-Glyceraldehyde 3-phosphate. D-Glyceraldehyde 3-phosphate <=> Glycerone phosphate (R01015, EC 5.3.1.1). Catalysed by triosephosphate isomerase (TIM): E8L99_18810.
(2) D-Glyceraldehyde 3-phosphate <=> 3-Phospho-D-glyceroyl phosphate. D-Glyceraldehyde 3-phosphate + Orthophosphate + NAD+ <=> 3-Phospho-D-glyceroyl phosphate + NADH + H+ (R01061, EC 1.2.1.12). Catalysed by glyceraldehyde 3-phosphate dehydrogenase (phosphorylating): gap (E8L99_13770).
(3) 3-Phospho-D-glyceroyl phosphate <=> 3-Phospho-D-glycerate. ATP + 3-Phospho-D-glycerate <=> ADP + 3-Phospho-D-glyceroyl phosphate (R01512, EC 2.7.2.3). Catalysed by phosphoglycerate kinase: E8L99_13775.
(4) 3-Phospho-D-glycerate <=> 2-Phospho-D-glycerate. 2-Phospho-D-glycerate <=> 3-Phospho-D-glycerate (R01518, EC 5.4.2.11). Catalysed by 2,3-bisphosphoglycerate-dependent phosphoglycerate mutase: E8L99_02460; 2,3-bisphosphoglycerate-dependent phosphoglycerate mutase: E8L99_12455.
(5) 2-Phospho-D-glycerate <=> Phosphoenolpyruvate. 2-Phospho-D-glycerate <=> Phosphoenolpyruvate + H2O (R00658, EC 4.2.1.11). Catalysed by enolase 1/2/3: E8L99_17430.
(6) Phosphoenolpyruvate => Pyruvate. ATP + Pyruvate <=> ADP + Phosphoenolpyruvate (R00200, EC 2.7.1.40). Catalysed by pyruvate kinase: pyk (E8L99_22780).

Pentose phosphate pathway, non-oxidative phase, fructose-6P => ribose-5P (module M00007, complete in this genome):
(1) D-Fructose 6-phosphate + D-Glyceraldehyde 3-phosphate <=> D-Erythrose 4-phosphate + D-Xylulose 5-phosphate (R01067, EC 2.2.1.1). Catalysed by transketolase: E8L99_07840, E8L99_07845, tkt (E8L99_13765).
(2) D-Erythrose 4-phosphate + D-Fructose 6-phosphate <=> Sedoheptulose 7-phosphate + D-Glyceraldehyde 3-phosphate. Sedoheptulose 7-phosphate + D-Glyceraldehyde 3-phosphate <=> D-Erythrose 4-phosphate + D-Fructose 6-phosphate (R08575, EC 2.2.1.2). Catalysed by transaldolase: E8L99_21405.
(3) Sedoheptulose 7-phosphate + D-Glyceraldehyde 3-phosphate <=> D-Ribose 5-phosphate + D-Xylulose 5-phosphate (R01641, EC 2.2.1.1). Catalysed by transketolase: E8L99_07840, E8L99_07845, tkt.
(4) D-Xylulose 5-phosphate <=> D-Ribulose 5-phosphate. D-Ribulose 5-phosphate <=> D-Xylulose 5-phosphate (R01529, EC 5.1.3.1). Catalysed by ribulose-phosphate 3-epimerase: E8L99_20675.
(5) D-Ribulose 5-phosphate <=> D-Ribose 5-phosphate. D-Ribose 5-phosphate <=> D-Ribulose 5-phosphate (R01056, EC 5.3.1.6). Catalysed by ribose 5-phosphate isomerase A: rpiA (E8L99_08625).

Serine biosynthesis, glycerate-3P => serine (module M00020, complete in this genome):
(1) 3-Phospho-D-glycerate <=> 3-Phosphonooxypyruvate. 3-Phospho-D-glycerate + NAD+ <=> 3-Phosphonooxypyruvate + NADH + H+ (R01513, EC 1.1.1.95). Catalysed by D-3-phosphoglycerate dehydrogenase / 2-oxoglutarate reductase: serA (E8L99_00380), E8L99_03475, E8L99_23060.
(2) 3-Phosphonooxypyruvate <=> O-Phospho-L-serine. O-Phospho-L-serine + 2-Oxoglutarate <=> 3-Phosphonooxypyruvate + L-Glutamate (R04173, EC 2.6.1.52). Catalysed by phosphoserine aminotransferase: E8L99_23065.
(3) O-Phospho-L-serine => L-Serine. O-Phospho-L-serine + H2O <=> L-Serine + Orthophosphate (R00582, EC 3.1.3.3). Catalysed by phosphoserine phosphatase: serB (E8L99_13825).

Citrate cycle, first carbon oxidation, oxaloacetate => 2-oxoglutarate (module M00010, complete in this genome):
(1) Oxaloacetate + Acetyl-CoA => Citrate. Citrate + CoA <=> Acetyl-CoA + H2O + Oxaloacetate (R00351, EC 2.3.3.1). Catalysed by citrate synthase: gltA (E8L99_17905), E8L99_23315, E8L99_23320.
(2) Citrate => Isocitrate. Citrate <=> cis-Aconitate + H2O (R01325, EC 4.2.1.3). Catalysed by aconitate hydratase: acnA (E8L99_03795). Then: Isocitrate <=> cis-Aconitate + H2O (R01900, EC 4.2.1.3). Catalysed by aconitate hydratase: acnA. Alternatively: Citrate <=> Isocitrate (R01324, EC 4.2.1.3). Catalysed by aconitate hydratase: acnA.
(3) Isocitrate => 2-Oxoglutarate. Isocitrate + NADP+ <=> Oxalosuccinate + NADPH + H+ (R01899, EC 1.1.1.42). Catalysed by isocitrate dehydrogenase: E8L99_20805. Then: Oxalosuccinate <=> 2-Oxoglutarate + CO2 (R00268, EC 1.1.1.42). Catalysed by isocitrate dehydrogenase: E8L99_20805. Alternatively: Isocitrate + NADP+ <=> 2-Oxoglutarate + CO2 + NADPH + H+ (R00267, EC 1.1.1.42). Catalysed by isocitrate dehydrogenase: E8L99_20805.

Arginine biosynthesis, ornithine => arginine (module M00844, complete in this genome):
(1) Carbamoyl phosphate + L-Ornithine => L-Citrulline. Carbamoyl phosphate + L-Ornithine <=> Orthophosphate + L-Citrulline (R01398, EC 2.1.3.3). Catalysed by ornithine carbamoyltransferase: argF (E8L99_02395).
(2) L-Citrulline + L-Aspartate => N-(L-Arginino)succinate. ATP + L-Citrulline + L-Aspartate <=> AMP + Diphosphate + N-(L-Arginino)succinate (R01954, EC 6.3.4.5). Catalysed by argininosuccinate synthase: E8L99_03280.
(3) N-(L-Arginino)succinate => L-Arginine + Fumarate. N-(L-Arginino)succinate <=> Fumarate + L-Arginine (R01086, EC 4.3.2.1). Catalysed by argininosuccinate lyase: argH (E8L99_03260).

Cysteine biosynthesis, serine => cysteine (module M00021, complete in this genome):
(1) L-Serine => O-Acetyl-L-serine. L-Serine + Acetyl-CoA <=> O-Acetyl-L-serine + CoA (R00586, EC 2.3.1.30). Catalysed by serine O-acetyltransferase: cysE (E8L99_06415), cysE (E8L99_20400).
(2) O-Acetyl-L-serine + Hydrogen sulfide => L-Cysteine. O-Acetyl-L-serine + Hydrogen sulfide <=> L-Cysteine + Acetate (R00897, EC 2.5.1.47). Catalysed by cysteine synthase: E8L99_09450, E8L99_16450, cysK (E8L99_22555).

Isoleucine biosynthesis, pyruvate => 2-oxobutanoate (module M00535, partly present):
(1) Pyruvate => (R)-2-Methylmalate. Reaction R07399.
(2) (R)-2-Methylmalate => 2-Methylmaleate. (R)-2-Methylmalate <=> 2-Methylmaleate + H2O (R03896, EC 4.2.1.35). Catalysed by 3-isopropylmalate/(R)-2-methylmalate dehydratase large subunit: leuC (E8L99_02390), leuC (E8L99_14530), E8L99_19870; 3-isopropylmalate/(R)-2-methylmalate dehydratase small subunit: leuD (E8L99_02880), leuD (E8L99_14525), E8L99_19865.
(3) 2-Methylmaleate => D-erythro-3-Methylmalate. 2-Methylmaleate + H2O <=> D-erythro-3-Methylmalate (R03898, EC 4.2.1.35). Catalysed by 3-isopropylmalate/(R)-2-methylmalate dehydratase large subunit: leuC, E8L99_19870; 3-isopropylmalate/(R)-2-methylmalate dehydratase small subunit: leuD, E8L99_19865.
(4) D-erythro-3-Methylmalate => 2-Oxobutanoate. 2-Oxobutanoate + CO2 + NADH + H+ <=> D-erythro-3-Methylmalate + NAD+ (R00994, EC 1.1.1.85). Catalysed by 3-isopropylmalate dehydrogenase: leuB (E8L99_03665).

Proline biosynthesis, glutamate => proline (module M00015, partly present):
(1) L-Glutamate => L-Glutamyl 5-phosphate. ATP + L-Glutamate <=> ADP + L-Glutamyl 5-phosphate (R00239, EC 2.7.2.11). Catalysed by glutamate 5-kinase: E8L99_06530.
(2) L-Glutamyl 5-phosphate => L-Glutamate 5-semialdehyde. L-Glutamate 5-semialdehyde + Orthophosphate + NADP+ <=> L-Glutamyl 5-phosphate + NADPH + H+ (R03313, EC 1.2.1.41). Catalysed by glutamate-5-semialdehyde dehydrogenase: E8L99_08250.
(3) L-Glutamate 5-semialdehyde => (S)-1-Pyrroline-5-carboxylate. L-Glutamate 5-semialdehyde <=> (S)-1-Pyrroline-5-carboxylate + H2O (R03314). Non-enzymatic.
(4) (S)-1-Pyrroline-5-carboxylate => L-Proline. Reaction R01251.

Further reactions:
  N-Acetyl-L-citrulline => L-Citrulline. N-Acetyl-L-citrulline + H2O <=> Acetate + L-Citrulline (R09107, EC 3.5.1.16). Catalysed by acetylornithine deacetylase: E8L99_01120, argE, E8L99_13010, E8L99_14615, E8L99_14620.
  L-Threonine => 2-Oxobutanoate. L-Threonine <=> 2-Oxobutanoate + Ammonia (R00996, EC 4.3.1.19). Catalysed by threonine dehydratase: E8L99_05100, E8L99_14225, E8L99_21320.
  L-Methionine => S-Adenosyl-L-methionine. Orthophosphate + Diphosphate + S-Adenosyl-L-methionine <=> ATP + L-Methionine + H2O (R00177, EC 2.5.1.6). Catalysed by S-adenosylmethionine synthetase: E8L99_11890.
  L-Arginine => L-Ornithine + Urea. L-Arginine + H2O <=> L-Ornithine + Urea (R00551, EC 3.5.3.1). Catalysed by arginase: rocF (E8L99_14415).
  O-Phospho-L-homoserine => L-Threonine. O-Phospho-L-homoserine + H2O <=> L-Threonine + Orthophosphate (R01466, EC 4.2.3.1). Catalysed by threonine synthase: E8L99_11985.
  D-Fructose 1,6-bisphosphate <=> D-Glyceraldehyde 3-phosphate. D-Fructose 1,6-bisphosphate <=> Glycerone phosphate + D-Glyceraldehyde 3-phosphate (R01068, EC 4.1.2.13). Catalysed by fructose-bisphosphate aldolase, class II: E8L99_13785.
  Prephenate => Phenylpyruvate. Prephenate <=> Phenylpyruvate + H2O + CO2 (R01373, EC 4.2.1.51). Catalysed by prephenate dehydratase: E8L99_07970.
  Phenylpyruvate => L-Phenylalanine. L-Phenylalanine + 2-Oxoglutarate <=> Phenylpyruvate + L-Glutamate (R00694, EC 2.6.1.1, 2.6.1.9). Catalysed by aspartate aminotransferase: E8L99_22235; histidinol-phosphate aminotransferase: E8L99_02895.
  Prephenate => 3-(4-Hydroxyphenyl)pyruvate. Prephenate + NAD+ <=> 3-(4-Hydroxyphenyl)pyruvate + CO2 + NADH + H+ (R01728, EC 1.3.1.12). Catalysed by cyclohexadieny/prephenate dehydrogenase: E8L99_02900.
  3-(4-Hydroxyphenyl)pyruvate => L-Tyrosine. L-Tyrosine + 2-Oxoglutarate <=> 3-(4-Hydroxyphenyl)pyruvate + L-Glutamate (R00734, EC 2.6.1.1, 2.6.1.9). Catalysed by aspartate aminotransferase: E8L99_22235; histidinol-phosphate aminotransferase: E8L99_02895.
  L-Arogenate => L-Tyrosine. L-Arogenate + NAD+ <=> L-Tyrosine + CO2 + NADH + H+ (R00732, EC 1.3.1.43). Catalysed by cyclohexadieny/prephenate dehydrogenase: E8L99_02900.
  L-Arogenate => L-Phenylalanine. L-Arogenate <=> L-Phenylalanine + H2O + CO2 (R00691, EC 4.2.1.51). Catalysed by prephenate dehydratase: E8L99_07970.
  D-Ribose 5-phosphate => 5-Phospho-alpha-D-ribose 1-diphosphate. ATP + D-Ribose 5-phosphate <=> AMP + 5-Phospho-alpha-D-ribose 1-diphosphate (R01049, EC 2.7.6.1). Catalysed by ribose-phosphate pyrophosphokinase: E8L99_00270.
  3-Methyl-2-oxobutanoic acid => alpha-Isopropylmalate. alpha-Isopropylmalate + CoA <=> Acetyl-CoA + 3-Methyl-2-oxobutanoic acid + H2O (R01213, EC 2.3.3.13). Catalysed by 2-isopropylmalate synthase: E8L99_09025, E8L99_14160.
  alpha-Isopropylmalate => (2R,3S)-3-Isopropylmalate. (2R,3S)-3-Isopropylmalate <=> alpha-Isopropylmalate (R10170, EC 4.2.1.33). Catalysed by 3-isopropylmalate/(R)-2-methylmalate dehydratase large subunit: leuC, E8L99_19870; 3-isopropylmalate/(R)-2-methylmalate dehydratase small subunit: leuD, E8L99_19865.
  (2R,3S)-3-Isopropylmalate => 4-Methyl-2-oxopentanoate. (2R,3S)-3-Isopropylmalate + NAD+ <=> 4-Methyl-2-oxopentanoate + CO2 + NADH + H+ (R10052, EC 1.1.1.85). Catalysed by 3-isopropylmalate dehydrogenase: leuB.
  L-Aspartate <=> Oxaloacetate. L-Aspartate + 2-Oxoglutarate <=> Oxaloacetate + L-Glutamate (R00355, EC 2.6.1.1). Catalysed by aspartate aminotransferase: E8L99_22235.
  L-Glutamate => L-Glutamine. ATP + L-Glutamate + Ammonia <=> ADP + Orthophosphate + L-Glutamine (R00253, EC 6.3.1.2). Catalysed by glutamine synthetase: E8L99_01140, glnA (E8L99_19060).
  L-Glutamine => L-Glutamate. 2 L-Glutamate + NADP+ <=> L-Glutamine + 2-Oxoglutarate + NADPH + H+ (R00114, EC 1.4.1.13). Catalysed by glutamate synthase (NADPH) large chain: gltB (E8L99_00735); glutamate synthase (NADPH) small chain: E8L99_00740.
  L-Threonine <=> Glycine. L-Threonine <=> Glycine + Acetaldehyde (R00751, EC 4.1.2.48). Catalysed by threonine aldolase: E8L99_00745.
  Glycine <=> L-Serine. 5,10-Methylenetetrahydrofolate + Glycine + H2O <=> Tetrahydrofolate + L-Serine (R00945, EC 2.1.2.1). Catalysed by glycine hydroxymethyltransferase: E8L99_14280.
  L-Serine => Pyruvate. L-Serine <=> Pyruvate + Ammonia (R00220, EC 4.3.1.19). Catalysed by threonine dehydratase: E8L99_05100, E8L99_14225, E8L99_21320.
  O-Phospho-L-serine => L-Cysteine. O-Phospho-L-serine + Hydrogen sulfide <=> L-Cysteine + Orthophosphate (R07274, EC 2.5.1.47). Catalysed by cysteine synthase: E8L99_09450, E8L99_16450, cysK.
  L-Histidinol => L-Histidine. L-Histidinol + 2 NAD+ + H2O <=> L-Histidine + 2 NADH + 2 H+ (R01158, EC 1.1.1.23). Catalysed by histidinol dehydrogenase: hisD.
  L-Leucine <=> 4-Methyl-2-oxopentanoate. L-Leucine + 2-Oxoglutarate <=> 4-Methyl-2-oxopentanoate + L-Glutamate (R01090, EC 2.6.1.42). Catalysed by branched-chain amino acid aminotransferase: E8L99_11525, E8L99_12885, E8L99_23655.

Modules complete in this genome:
  Valine/isoleucine biosynthesis, pyruvate => valine / 2-oxobutanoate => isoleucine (M00019)
  Serine biosynthesis, glycerate-3P => serine (M00020)
  Cysteine biosynthesis, serine => cysteine (M00021)
  Shikimate pathway, phosphoenolpyruvate + erythrose-4P => chorismate (M00022)
  Tryptophan biosynthesis, chorismate => tryptophan (M00023)
  Histidine biosynthesis, PRPP => histidine (M00026)
  Ornithine biosynthesis, glutamate => ornithine (M00028)
  Citrate cycle, first carbon oxidation, oxaloacetate => 2-oxoglutarate (M00010)
  Glycolysis, core module involving three-carbon compounds (M00002)
  PRPP biosynthesis, ribose-5P => PRPP (M00005)
  Pentose phosphate pathway, non-oxidative phase, fructose-6P => ribose-5P (M00007)
  Lysine biosynthesis, succinyl-DAP pathway, aspartate => lysine (M00016)
  Methionine biosynthesis, aspartate => homoserine => methionine (M00017)
  Threonine biosynthesis, aspartate => homoserine => threonine (M00018)
  Isoleucine biosynthesis, threonine => 2-oxobutanoate => isoleucine (M00570)
  Leucine biosynthesis, 2-oxoisovalerate => 2-oxoisocaproate (M00432)
  Arginine biosynthesis, ornithine => arginine (M00844)
